# Fatty acid metabolism - Yersinia enterocolitica subsp. palearctica 105.5R(r) (serotype:O:9)
KEGG pathway yep01212
Organism: Yersinia enterocolitica subsp. palearctica 105.5R(r) (serotype:O:9) (Prokaryotes > Bacteria > Enterobacteria > Yersinia)
Projected from a reference pathway through KEGG orthologs, so not all of it need apply to this organism.
Class: Pathway map

## Fatty acid biosynthesis, elongation (module M00083, complete in this genome)
1. Acetyl-[acyl-carrier protein] + Malonyl-[acyl-carrier protein] => Acetoacetyl-[acp]. Acetyl-[acyl-carrier protein] + Malonyl-[acyl-carrier protein] <=> Acetoacetyl-[acp] + CO2 + Acyl-carrier protein (R04355, EC 2.3.1.179, 2.3.1.41). Catalysed by 3-oxoacyl-[acyl-carrier-protein] synthase I: YE105_C2819; 3-oxoacyl-[acyl-carrier-protein] synthase II: YE105_C0715, YE105_C2482, YE105_C2551, YE105_C3166.
2. Acetoacetyl-[acp] => (3R)-3-Hydroxybutanoyl-[acyl-carrier protein]. (3R)-3-Hydroxybutanoyl-[acyl-carrier protein] + NADP+ <=> Acetoacetyl-[acp] + NADPH + H+ (R04533, EC 1.1.1.100). Catalysed by 3-oxoacyl-[acyl-carrier protein] reductase: YE105_C0712, YE105_C2113, YE105_C2484.
3. (3R)-3-Hydroxybutanoyl-[acyl-carrier protein] => But-2-enoyl-[acyl-carrier protein]. (3R)-3-Hydroxybutanoyl-[acyl-carrier protein] <=> But-2-enoyl-[acyl-carrier protein] + H2O (R04428, EC 4.2.1.59). Catalysed by 3-hydroxyacyl-[acyl-carrier protein] dehydratase / trans-2-decenoyl-[acyl-carrier protein] isomerase: YE105_C2548; 3-hydroxyacyl-[acyl-carrier-protein] dehydratase: YE105_C0981.
4. But-2-enoyl-[acyl-carrier protein] => Butyryl-[acp]. Butyryl-[acp] + NAD+ <=> But-2-enoyl-[acyl-carrier protein] + NADH + H+ (R04429, EC 1.3.1.9). Catalysed by enoyl-[acyl-carrier protein] reductase / trans-2-enoyl-CoA reductase (NAD+): YE105_C3907.
5. Butyryl-[acp] + Malonyl-[acyl-carrier protein] => 3-Oxohexanoyl-[acp]. Butyryl-[acp] + Malonyl-[acyl-carrier protein] <=> 3-Oxohexanoyl-[acp] + CO2 + Acyl-carrier protein (R04952, EC 2.3.1.179, 2.3.1.41). Catalysed by 3-oxoacyl-[acyl-carrier-protein] synthase I: YE105_C2819; 3-oxoacyl-[acyl-carrier-protein] synthase II: YE105_C0715, YE105_C2482, YE105_C2551, YE105_C3166.
6. 3-Oxohexanoyl-[acp] => (3R)-3-Hydroxyhexanoyl-[acyl-carrier protein]. (3R)-3-Hydroxyhexanoyl-[acyl-carrier protein] + NADP+ <=> 3-Oxohexanoyl-[acp] + NADPH + H+ (R04953, EC 1.1.1.100). Catalysed by 3-oxoacyl-[acyl-carrier protein] reductase: YE105_C0712, YE105_C2113, YE105_C2484.
7. (3R)-3-Hydroxyhexanoyl-[acyl-carrier protein] => trans-Hex-2-enoyl-[acp]. (3R)-3-Hydroxyhexanoyl-[acyl-carrier protein] <=> trans-Hex-2-enoyl-[acp] + H2O (R04954, EC 4.2.1.59). Catalysed by 3-hydroxyacyl-[acyl-carrier protein] dehydratase / trans-2-decenoyl-[acyl-carrier protein] isomerase: YE105_C2548; 3-hydroxyacyl-[acyl-carrier-protein] dehydratase: YE105_C0981.
8. trans-Hex-2-enoyl-[acp] => Hexanoyl-[acp]. Hexanoyl-[acp] + NAD+ <=> trans-Hex-2-enoyl-[acp] + NADH + H+ (R04955, EC 1.3.1.9). Catalysed by enoyl-[acyl-carrier protein] reductase / trans-2-enoyl-CoA reductase (NAD+): YE105_C3907.
9. Hexanoyl-[acp] + Malonyl-[acyl-carrier protein] => 3-Oxooctanoyl-[acp]. Hexanoyl-[acp] + Malonyl-[acyl-carrier protein] <=> 3-Oxooctanoyl-[acp] + CO2 + Acyl-carrier protein (R04957, EC 2.3.1.179, 2.3.1.41). Catalysed by 3-oxoacyl-[acyl-carrier-protein] synthase I: YE105_C2819; 3-oxoacyl-[acyl-carrier-protein] synthase II: YE105_C0715, YE105_C2482, YE105_C2551, YE105_C3166.
10. 3-Oxooctanoyl-[acp] => (3R)-3-Hydroxyoctanoyl-[acyl-carrier protein]. (3R)-3-Hydroxyoctanoyl-[acyl-carrier protein] + NADP+ <=> 3-Oxooctanoyl-[acp] + NADPH + H+ (R04536, EC 1.1.1.100). Catalysed by 3-oxoacyl-[acyl-carrier protein] reductase: YE105_C0712, YE105_C2113, YE105_C2484.
11. (3R)-3-Hydroxyoctanoyl-[acyl-carrier protein] => trans-Oct-2-enoyl-[acp]. (3R)-3-Hydroxyoctanoyl-[acyl-carrier protein] <=> trans-Oct-2-enoyl-[acp] + H2O (R04537, EC 4.2.1.59). Catalysed by 3-hydroxyacyl-[acyl-carrier protein] dehydratase / trans-2-decenoyl-[acyl-carrier protein] isomerase: YE105_C2548; 3-hydroxyacyl-[acyl-carrier-protein] dehydratase: YE105_C0981.
12. trans-Oct-2-enoyl-[acp] => Octanoyl-[acp]. Octanoyl-[acp] + NAD+ <=> trans-Oct-2-enoyl-[acp] + NADH + H+ (R04958, EC 1.3.1.9). Catalysed by enoyl-[acyl-carrier protein] reductase / trans-2-enoyl-CoA reductase (NAD+): YE105_C3907.
13. Octanoyl-[acp] + Malonyl-[acyl-carrier protein] => 3-Oxodecanoyl-[acp]. Octanoyl-[acp] + Malonyl-[acyl-carrier protein] <=> 3-Oxodecanoyl-[acp] + CO2 + Acyl-carrier protein (R04960, EC 2.3.1.179, 2.3.1.41). Catalysed by 3-oxoacyl-[acyl-carrier-protein] synthase I: YE105_C2819; 3-oxoacyl-[acyl-carrier-protein] synthase II: YE105_C0715, YE105_C2482, YE105_C2551, YE105_C3166.
14. 3-Oxodecanoyl-[acp] => (3R)-3-Hydroxydecanoyl-[acyl-carrier protein]. (3R)-3-Hydroxydecanoyl-[acyl-carrier protein] + NADP+ <=> 3-Oxodecanoyl-[acp] + NADPH (R04534, EC 1.1.1.100). Catalysed by 3-oxoacyl-[acyl-carrier protein] reductase: YE105_C0712, YE105_C2113, YE105_C2484.
15. (3R)-3-Hydroxydecanoyl-[acyl-carrier protein] => trans-Dec-2-enoyl-[acp]. (3R)-3-Hydroxydecanoyl-[acyl-carrier protein] <=> trans-Dec-2-enoyl-[acp] + H2O (R04535, EC 4.2.1.59). Catalysed by 3-hydroxyacyl-[acyl-carrier protein] dehydratase / trans-2-decenoyl-[acyl-carrier protein] isomerase: YE105_C2548; 3-hydroxyacyl-[acyl-carrier-protein] dehydratase: YE105_C0981.
16. trans-Dec-2-enoyl-[acp] => Decanoyl-[acp]. Decanoyl-[acp] + NAD+ <=> trans-Dec-2-enoyl-[acp] + NADH + H+ (R04961, EC 1.3.1.9). Catalysed by enoyl-[acyl-carrier protein] reductase / trans-2-enoyl-CoA reductase (NAD+): YE105_C3907.
17. Decanoyl-[acp] + Malonyl-[acyl-carrier protein] => 3-Oxododecanoyl-[acp]. Decanoyl-[acp] + Malonyl-[acyl-carrier protein] <=> 3-Oxododecanoyl-[acp] + CO2 + Acyl-carrier protein (R04963, EC 2.3.1.179, 2.3.1.41). Catalysed by 3-oxoacyl-[acyl-carrier-protein] synthase I: YE105_C2819; 3-oxoacyl-[acyl-carrier-protein] synthase II: YE105_C0715, YE105_C2482, YE105_C2551, YE105_C3166.
18. 3-Oxododecanoyl-[acp] => (3R)-3-Hydroxydodecanoyl-[acyl-carrier protein]. (3R)-3-Hydroxydodecanoyl-[acyl-carrier protein] + NADP+ <=> 3-Oxododecanoyl-[acp] + NADPH + H+ (R04964, EC 1.1.1.100). Catalysed by 3-oxoacyl-[acyl-carrier protein] reductase: YE105_C0712, YE105_C2113, YE105_C2484.
19. (3R)-3-Hydroxydodecanoyl-[acyl-carrier protein] => trans-Dodec-2-enoyl-[acp]. (3R)-3-Hydroxydodecanoyl-[acyl-carrier protein] <=> trans-Dodec-2-enoyl-[acp] + H2O (R04965, EC 4.2.1.59). Catalysed by 3-hydroxyacyl-[acyl-carrier protein] dehydratase / trans-2-decenoyl-[acyl-carrier protein] isomerase: YE105_C2548; 3-hydroxyacyl-[acyl-carrier-protein] dehydratase: YE105_C0981.
20. trans-Dodec-2-enoyl-[acp] => Dodecanoyl-[acyl-carrier protein]. Dodecanoyl-[acyl-carrier protein] + NAD+ <=> trans-Dodec-2-enoyl-[acp] + NADH + H+ (R04724, EC 1.3.1.9). Catalysed by enoyl-[acyl-carrier protein] reductase / trans-2-enoyl-CoA reductase (NAD+): YE105_C3907.
21. Dodecanoyl-[acyl-carrier protein] + Malonyl-[acyl-carrier protein] => 3-Oxotetradecanoyl-[acp]. Dodecanoyl-[acyl-carrier protein] + Malonyl-[acyl-carrier protein] <=> 3-Oxotetradecanoyl-[acp] + CO2 + Acyl-carrier protein (R04726, EC 2.3.1.179, 2.3.1.41). Catalysed by 3-oxoacyl-[acyl-carrier-protein] synthase I: YE105_C2819; 3-oxoacyl-[acyl-carrier-protein] synthase II: YE105_C0715, YE105_C2482, YE105_C2551, YE105_C3166.
22. 3-Oxotetradecanoyl-[acp] => (3R)-3-Hydroxytetradecanoyl-[acyl-carrier protein]. (3R)-3-Hydroxytetradecanoyl-[acyl-carrier protein] + NADP+ <=> 3-Oxotetradecanoyl-[acp] + NADPH + H+ (R04566, EC 1.1.1.100). Catalysed by 3-oxoacyl-[acyl-carrier protein] reductase: YE105_C0712, YE105_C2113, YE105_C2484.
23. (3R)-3-Hydroxytetradecanoyl-[acyl-carrier protein] => trans-Tetradec-2-enoyl-[acp]. (3R)-3-Hydroxytetradecanoyl-[acyl-carrier protein] <=> trans-Tetradec-2-enoyl-[acp] + H2O (R04568, EC 4.2.1.59). Catalysed by 3-hydroxyacyl-[acyl-carrier protein] dehydratase / trans-2-decenoyl-[acyl-carrier protein] isomerase: YE105_C2548; 3-hydroxyacyl-[acyl-carrier-protein] dehydratase: YE105_C0981.
24. trans-Tetradec-2-enoyl-[acp] => Tetradecanoyl-[acp]. Tetradecanoyl-[acp] + NAD+ <=> trans-Tetradec-2-enoyl-[acp] + NADH + H+ (R04966, EC 1.3.1.9). Catalysed by enoyl-[acyl-carrier protein] reductase / trans-2-enoyl-CoA reductase (NAD+): YE105_C3907.
25. Tetradecanoyl-[acp] + Malonyl-[acyl-carrier protein] => 3-Oxohexadecanoyl-[acp]. Tetradecanoyl-[acp] + Malonyl-[acyl-carrier protein] <=> 3-Oxohexadecanoyl-[acp] + CO2 + Acyl-carrier protein (R04968, EC 2.3.1.179, 2.3.1.41). Catalysed by 3-oxoacyl-[acyl-carrier-protein] synthase I: YE105_C2819; 3-oxoacyl-[acyl-carrier-protein] synthase II: YE105_C0715, YE105_C2482, YE105_C2551, YE105_C3166.
26. 3-Oxohexadecanoyl-[acp] => (3R)-3-Hydroxypalmitoyl-[acyl-carrier protein]. (3R)-3-Hydroxypalmitoyl-[acyl-carrier protein] + NADP+ <=> 3-Oxohexadecanoyl-[acp] + NADPH + H+ (R04543, EC 1.1.1.100). Catalysed by 3-oxoacyl-[acyl-carrier protein] reductase: YE105_C0712, YE105_C2113, YE105_C2484.
27. (3R)-3-Hydroxypalmitoyl-[acyl-carrier protein] => trans-Hexadec-2-enoyl-[acp]. (3R)-3-Hydroxypalmitoyl-[acyl-carrier protein] <=> trans-Hexadec-2-enoyl-[acp] + H2O (R04544, EC 4.2.1.59). Catalysed by 3-hydroxyacyl-[acyl-carrier protein] dehydratase / trans-2-decenoyl-[acyl-carrier protein] isomerase: YE105_C2548; 3-hydroxyacyl-[acyl-carrier-protein] dehydratase: YE105_C0981.
28. trans-Hexadec-2-enoyl-[acp] => Hexadecanoyl-[acp]. Hexadecanoyl-[acp] + NAD+ <=> trans-Hexadec-2-enoyl-[acp] + NADH + H+ (R04969, EC 1.3.1.9). Catalysed by enoyl-[acyl-carrier protein] reductase / trans-2-enoyl-CoA reductase (NAD+): YE105_C3907.

## beta-Oxidation (module M00087, complete in this genome)
1. Palmitoyl-CoA => trans-Hexadec-2-enoyl-CoA. Palmitoyl-CoA + FAD <=> trans-Hexadec-2-enoyl-CoA + FADH2 (R01279, EC 1.3.99.-). Catalysed by acyl-CoA dehydrogenase: YE105_C1038.
2. trans-Hexadec-2-enoyl-CoA <=> (S)-3-Hydroxyhexadecanoyl-CoA. (S)-3-Hydroxyhexadecanoyl-CoA <=> trans-Hexadec-2-enoyl-CoA + H2O (R04738, EC 4.2.1.17). Catalysed by 3-hydroxyacyl-CoA dehydrogenase / enoyl-CoA hydratase / 3-hydroxybutyryl-CoA epimerase: YE105_C2829; 3-hydroxyacyl-CoA dehydrogenase / enoyl-CoA hydratase / 3-hydroxybutyryl-CoA epimerase / enoyl-CoA isomerase: YE105_C0269.
3. (S)-3-Hydroxyhexadecanoyl-CoA <=> 3-Oxopalmitoyl-CoA. (S)-3-Hydroxyhexadecanoyl-CoA + NAD+ <=> 3-Oxopalmitoyl-CoA + NADH + H+ (R04737, EC 1.1.1.35). Catalysed by 3-hydroxyacyl-CoA dehydrogenase / enoyl-CoA hydratase / 3-hydroxybutyryl-CoA epimerase: YE105_C2829; 3-hydroxyacyl-CoA dehydrogenase / enoyl-CoA hydratase / 3-hydroxybutyryl-CoA epimerase / enoyl-CoA isomerase: YE105_C0269.
4. 3-Oxopalmitoyl-CoA <=> Tetradecanoyl-CoA + Acetyl-CoA. Tetradecanoyl-CoA + Acetyl-CoA <=> CoA + 3-Oxopalmitoyl-CoA (R03991, EC 2.3.1.16). Catalysed by acetyl-CoA acyltransferase: YE105_C0268, YE105_C2830.
5. Tetradecanoyl-CoA => trans-Tetradec-2-enoyl-CoA. Tetradecanoyl-CoA + FAD <=> trans-Tetradec-2-enoyl-CoA + FADH2 (R03990, EC 1.3.99.-). Catalysed by acyl-CoA dehydrogenase: YE105_C1038.
6. trans-Tetradec-2-enoyl-CoA <=> (S)-3-Hydroxytetradecanoyl-CoA. (S)-3-Hydroxytetradecanoyl-CoA <=> trans-Tetradec-2-enoyl-CoA + H2O (R04740, EC 4.2.1.17). Catalysed by 3-hydroxyacyl-CoA dehydrogenase / enoyl-CoA hydratase / 3-hydroxybutyryl-CoA epimerase: YE105_C2829; 3-hydroxyacyl-CoA dehydrogenase / enoyl-CoA hydratase / 3-hydroxybutyryl-CoA epimerase / enoyl-CoA isomerase: YE105_C0269.
7. (S)-3-Hydroxytetradecanoyl-CoA <=> 3-Oxotetradecanoyl-CoA. (S)-3-Hydroxytetradecanoyl-CoA + NAD+ <=> 3-Oxotetradecanoyl-CoA + NADH (R04739, EC 1.1.1.35). Catalysed by 3-hydroxyacyl-CoA dehydrogenase / enoyl-CoA hydratase / 3-hydroxybutyryl-CoA epimerase: YE105_C2829; 3-hydroxyacyl-CoA dehydrogenase / enoyl-CoA hydratase / 3-hydroxybutyryl-CoA epimerase / enoyl-CoA isomerase: YE105_C0269.
8. 3-Oxotetradecanoyl-CoA <=> Lauroyl-CoA + Acetyl-CoA. Lauroyl-CoA + Acetyl-CoA <=> CoA + 3-Oxotetradecanoyl-CoA (R03858, EC 2.3.1.16). Catalysed by acetyl-CoA acyltransferase: YE105_C0268, YE105_C2830.
9. Lauroyl-CoA => 2-trans-Dodecenoyl-CoA. Lauroyl-CoA + FAD <=> 2-trans-Dodecenoyl-CoA + FADH2 (R03857, EC 1.3.99.-). Catalysed by acyl-CoA dehydrogenase: YE105_C1038.
10. 2-trans-Dodecenoyl-CoA <=> (S)-3-Hydroxydodecanoyl-CoA. (S)-3-Hydroxydodecanoyl-CoA <=> 2-trans-Dodecenoyl-CoA + H2O (R04170, EC 4.2.1.17). Catalysed by 3-hydroxyacyl-CoA dehydrogenase / enoyl-CoA hydratase / 3-hydroxybutyryl-CoA epimerase: YE105_C2829; 3-hydroxyacyl-CoA dehydrogenase / enoyl-CoA hydratase / 3-hydroxybutyryl-CoA epimerase / enoyl-CoA isomerase: YE105_C0269.
11. (S)-3-Hydroxydodecanoyl-CoA <=> 3-Oxododecanoyl-CoA. (S)-3-Hydroxydodecanoyl-CoA + NAD+ <=> 3-Oxododecanoyl-CoA + NADH + H+ (R04741, EC 1.1.1.35). Catalysed by 3-hydroxyacyl-CoA dehydrogenase / enoyl-CoA hydratase / 3-hydroxybutyryl-CoA epimerase: YE105_C2829; 3-hydroxyacyl-CoA dehydrogenase / enoyl-CoA hydratase / 3-hydroxybutyryl-CoA epimerase / enoyl-CoA isomerase: YE105_C0269.
12. 3-Oxododecanoyl-CoA <=> Decanoyl-CoA + Acetyl-CoA. Decanoyl-CoA + Acetyl-CoA <=> CoA + 3-Oxododecanoyl-CoA (R04742, EC 2.3.1.16). Catalysed by acetyl-CoA acyltransferase: YE105_C0268, YE105_C2830.
13. Decanoyl-CoA => trans-Dec-2-enoyl-CoA. Decanoyl-CoA + FAD <=> trans-Dec-2-enoyl-CoA + FADH2 (R04754, EC 1.3.99.-). Catalysed by acyl-CoA dehydrogenase: YE105_C1038.
14. trans-Dec-2-enoyl-CoA <=> (S)-Hydroxydecanoyl-CoA. (S)-Hydroxydecanoyl-CoA <=> trans-Dec-2-enoyl-CoA + H2O (R04744, EC 4.2.1.17). Catalysed by 3-hydroxyacyl-CoA dehydrogenase / enoyl-CoA hydratase / 3-hydroxybutyryl-CoA epimerase: YE105_C2829; 3-hydroxyacyl-CoA dehydrogenase / enoyl-CoA hydratase / 3-hydroxybutyryl-CoA epimerase / enoyl-CoA isomerase: YE105_C0269.
15. (S)-Hydroxydecanoyl-CoA <=> 3-Oxodecanoyl-CoA. Reaction R04743. No gene is listed for this step.
16. 3-Oxodecanoyl-CoA <=> Octanoyl-CoA + Acetyl-CoA. Octanoyl-CoA + Acetyl-CoA <=> CoA + 3-Oxodecanoyl-CoA (R03778, EC 2.3.1.16). Catalysed by acetyl-CoA acyltransferase: YE105_C0268, YE105_C2830.
17. Octanoyl-CoA => trans-Oct-2-enoyl-CoA. Octanoyl-CoA + FAD <=> trans-Oct-2-enoyl-CoA + FADH2 (R03777, EC 1.3.99.-). Catalysed by acyl-CoA dehydrogenase: YE105_C1038.
18. trans-Oct-2-enoyl-CoA <=> (S)-3-Hydroxyoctanoyl-CoA. (S)-3-Hydroxyoctanoyl-CoA <=> trans-Oct-2-enoyl-CoA + H2O (R04746, EC 4.2.1.17). Catalysed by 3-hydroxyacyl-CoA dehydrogenase / enoyl-CoA hydratase / 3-hydroxybutyryl-CoA epimerase: YE105_C2829; 3-hydroxyacyl-CoA dehydrogenase / enoyl-CoA hydratase / 3-hydroxybutyryl-CoA epimerase / enoyl-CoA isomerase: YE105_C0269.
19. (S)-3-Hydroxyoctanoyl-CoA <=> 3-Oxooctanoyl-CoA. (S)-3-Hydroxyoctanoyl-CoA + NAD+ <=> 3-Oxooctanoyl-CoA + NADH + H+ (R04745, EC 1.1.1.35). Catalysed by 3-hydroxyacyl-CoA dehydrogenase / enoyl-CoA hydratase / 3-hydroxybutyryl-CoA epimerase: YE105_C2829; 3-hydroxyacyl-CoA dehydrogenase / enoyl-CoA hydratase / 3-hydroxybutyryl-CoA epimerase / enoyl-CoA isomerase: YE105_C0269.
20. 3-Oxooctanoyl-CoA <=> Hexanoyl-CoA + Acetyl-CoA. Hexanoyl-CoA + Acetyl-CoA <=> CoA + 3-Oxooctanoyl-CoA (R04747, EC 2.3.1.16). Catalysed by acetyl-CoA acyltransferase: YE105_C0268, YE105_C2830.
21. Hexanoyl-CoA => trans-Hex-2-enoyl-CoA. Hexanoyl-CoA + FAD <=> trans-Hex-2-enoyl-CoA + FADH2 (R04751, EC 1.3.99.-). Catalysed by acyl-CoA dehydrogenase: YE105_C1038.
22. trans-Hex-2-enoyl-CoA <=> (S)-Hydroxyhexanoyl-CoA. (S)-Hydroxyhexanoyl-CoA <=> trans-Hex-2-enoyl-CoA + H2O (R04749, EC 4.2.1.17). Catalysed by 3-hydroxyacyl-CoA dehydrogenase / enoyl-CoA hydratase / 3-hydroxybutyryl-CoA epimerase: YE105_C2829; 3-hydroxyacyl-CoA dehydrogenase / enoyl-CoA hydratase / 3-hydroxybutyryl-CoA epimerase / enoyl-CoA isomerase: YE105_C0269.
23. (S)-Hydroxyhexanoyl-CoA <=> 3-Oxohexanoyl-CoA. (S)-Hydroxyhexanoyl-CoA + NAD+ <=> 3-Oxohexanoyl-CoA + NADH + H+ (R04748, EC 1.1.1.35). Catalysed by 3-hydroxyacyl-CoA dehydrogenase / enoyl-CoA hydratase / 3-hydroxybutyryl-CoA epimerase: YE105_C2829; 3-hydroxyacyl-CoA dehydrogenase / enoyl-CoA hydratase / 3-hydroxybutyryl-CoA epimerase / enoyl-CoA isomerase: YE105_C0269.
24. 3-Oxohexanoyl-CoA <=> Butanoyl-CoA + Acetyl-CoA. Acetyl-CoA + Butanoyl-CoA <=> CoA + 3-Oxohexanoyl-CoA (R01177, EC 2.3.1.16). Catalysed by acetyl-CoA acyltransferase: YE105_C0268, YE105_C2830.
25. Butanoyl-CoA <=> Crotonoyl-CoA. Butanoyl-CoA + FAD <=> FADH2 + Crotonoyl-CoA (R01175, EC 1.3.99.-). Catalysed by acyl-CoA dehydrogenase: YE105_C1038.
26. Crotonoyl-CoA <=> (S)-3-Hydroxybutanoyl-CoA. (S)-3-Hydroxybutanoyl-CoA <=> Crotonoyl-CoA + H2O (R03026, EC 4.2.1.17). Catalysed by 3-hydroxyacyl-CoA dehydrogenase / enoyl-CoA hydratase / 3-hydroxybutyryl-CoA epimerase: YE105_C2829; 3-hydroxyacyl-CoA dehydrogenase / enoyl-CoA hydratase / 3-hydroxybutyryl-CoA epimerase / enoyl-CoA isomerase: YE105_C0269.
27. (S)-3-Hydroxybutanoyl-CoA <=> Acetoacetyl-CoA. (S)-3-Hydroxybutanoyl-CoA + NAD+ <=> Acetoacetyl-CoA + NADH + H+ (R01975, EC 1.1.1.35). Catalysed by 3-hydroxyacyl-CoA dehydrogenase / enoyl-CoA hydratase / 3-hydroxybutyryl-CoA epimerase: YE105_C2829; 3-hydroxyacyl-CoA dehydrogenase / enoyl-CoA hydratase / 3-hydroxybutyryl-CoA epimerase / enoyl-CoA isomerase: YE105_C0269.
28. Acetoacetyl-CoA <=> Acetyl-CoA. 2 Acetyl-CoA <=> CoA + Acetoacetyl-CoA (R00238, EC 2.3.1.16). Catalysed by acetyl-CoA acyltransferase: YE105_C0268, YE105_C2830.

## Fatty acid biosynthesis, initiation (module M00082, complete in this genome)
1. Acetyl-CoA => Malonyl-CoA. ATP + Acetyl-CoA + HCO3- <=> ADP + Orthophosphate + Malonyl-CoA (R00742, EC 6.4.1.2). Catalysed by acetyl-CoA carboxylase, biotin carboxylase subunit: YE105_C3534; acetyl-CoA carboxylase carboxyl transferase subunit alpha: YE105_C0986; acetyl-CoA carboxylase carboxyl transferase subunit beta: YE105_C2795; acetyl-CoA carboxylase biotin carboxyl carrier protein: YE105_C3533.
2. Malonyl-CoA => Malonyl-[acyl-carrier protein]. Malonyl-CoA + Acyl-carrier protein <=> CoA + Malonyl-[acyl-carrier protein] (R01626, EC 2.3.1.39). Catalysed by [acyl-carrier-protein] S-malonyltransferase: YE105_C2485.
3. From the substrate of step 1: Acetyl-CoA => Acetyl-[acyl-carrier protein]. Reaction R01624. No gene is listed for this step.
4. Acetyl-[acyl-carrier protein] + Malonyl-[acyl-carrier protein] => Acetoacetyl-[acp]. Reaction R04355 (YE105_C2819, YE105_C0715, YE105_C2482, YE105_C2551, YE105_C3166), as in step 1 of module M00083.
- Alternative to steps 3-4: Acetyl-CoA + Malonyl-[acyl-carrier protein] => Acetoacetyl-[acp]. Acetyl-CoA + Malonyl-[acyl-carrier protein] <=> Acetoacetyl-[acp] + CoA + CO2 (R10707, EC 2.3.1.180). Catalysed by 3-oxoacyl-[acyl-carrier-protein] synthase III: YE105_C2486.

## Further reactions
- Hexadecanoic acid => Palmitoyl-CoA. ATP + Hexadecanoic acid + CoA <=> AMP + Palmitoyl-CoA + Diphosphate (R01280, EC 6.2.1.3). Catalysed by long-chain-fatty-acid---CoA ligase: YE105_C0776, YE105_C1916.
- Hexadecanoyl-[acp] => 3-Oxostearoyl-[acp]. Hexadecanoyl-[acp] + Malonyl-[acyl-carrier protein] <=> 3-Oxostearoyl-[acp] + Acyl-carrier protein + CO2 (R07762, EC 2.3.1.179, 2.3.1.41). Catalysed by 3-oxoacyl-[acyl-carrier-protein] synthase I: YE105_C2819; 3-oxoacyl-[acyl-carrier-protein] synthase II: YE105_C0715, YE105_C2482, YE105_C2551, YE105_C3166.
- 3-Oxostearoyl-[acp] => (3R)-3-Hydroxyoctadecanoyl-[acyl-carrier protein]. 3-Oxostearoyl-[acp] + NADPH + H+ <=> (3R)-3-Hydroxyoctadecanoyl-[acyl-carrier protein] + NADP+ (R07763, EC 1.1.1.100). Catalysed by 3-oxoacyl-[acyl-carrier protein] reductase: YE105_C0712, YE105_C2113, YE105_C2484.
- (3R)-3-Hydroxyoctadecanoyl-[acyl-carrier protein] => (2E)-Octadecenoyl-[acp]. (3R)-3-Hydroxyoctadecanoyl-[acyl-carrier protein] <=> (2E)-Octadecenoyl-[acp] + H2O (R07764, EC 2.3.1.-, 4.2.1.-). Catalysed by 3-hydroxyacyl-[acyl-carrier-protein] dehydratase: YE105_C0981.

## Modules complete in this genome
- beta-Oxidation, acyl-CoA synthesis (M00086)
- Fatty acid biosynthesis, initiation (M00082)
- Fatty acid biosynthesis, elongation (M00083)
- beta-Oxidation (M00087)

## Related pathways
- Citrate cycle (TCA cycle)
